Brevibacillus_laterosporus_GI-9_SEED_model (opencobra/COBRA.papers): Glycolysis / Gluconeogenesis
Organism: Brevibacillus laterosporus
20 reactions and 33 genes.
The model file names no subsystems; reactions are grouped by the subsystem or pathway that their identifiers have in BiGG, VMH, KEGG or MetaCyc, so a group may be only a fragment of its pathway.

- ATP + Oxaloacetate → ADP + CO2 + Phosphoenolpyruvate in the cytosol_0. ATP oxaloacetate carboxy lyase transphosphorylatingphosphoenolpyruvate forming (EC 4.1.1.49), encoded by BLGI_RS07010.
- ATP + Pyruvate ⇌ ADP + Phosphoenolpyruvate + H+ in the cytosol_0. ATP pyruvate 2 O phosphotransferase (EC 2.7.1.40), encoded by BLGI_RS01510.
- 2-Phospho-D-glycerate ⇌ H2O + Phosphoenolpyruvate in the cytosol_0. 2 phospho D glycerate hydro lyase phosphoenolpyruvate forming (EC 4.2.1.11), encoded by BLGI_RS07675.
- H2O + Salicin-6P → beta-D-Glucose 6-phosphate + Saligenin in the cytosol_0. Salicin 6-phosphate glucohydrolase (EC 3.2.1.86), encoded by BLGI_RS07845 or BLGI_RS10520 or BLGI_RS04590 or BLGI_RS00250 or BLGI_RS10525.
- beta-D-Glucose 6-phosphate ⇌ D-fructose-6-phosphate in the cytosol_0. beta-D-Glucose 6-phosphate ketol-isomerase (EC 5.3.1.9), encoded by BLGI_RS16335 or BLGI_RS16330.
- ATP + beta-D-Glucose ⇌ ADP + H+ + beta-D-Glucose 6-phosphate in the cytosol_0. ATP beta D glucose 6 phosphotransferase (EC 2.7.1.1, 2.7.1.2), encoded by BLGI_RS12995.
- D-glucose-6-phosphate ⇌ beta-D-Glucose 6-phosphate in the cytosol_0. alpha-D-Glucose 6-phosphate ketol-isomerase (EC 5.1.3.15, 5.3.1.9), encoded by BLGI_RS16335 or BLGI_RS16330.
- NAD + Phosphate + Glyceraldehyde3-phosphate ⇌ NADH + H+ + 1,3-Bisphospho-D-glycerate in the cytosol_0. D-Glyceraldehyde-3-phosphate:NAD+ oxidoreductase(phosphorylating) (EC 1.2.1.12, 1.2.1.59), encoded by BLGI_RS01425 or BLGI_RS07695.
- ATP + 3-Phosphoglycerate ⇌ ADP + 1,3-Bisphospho-D-glycerate in the cytosol_0. ATP:3-phospho-D-glycerate 1-phosphotransferase (EC 2.7.2.3), encoded by BLGI_RS07690.
- NAD + L-Lactate ⇌ NADH + Pyruvate + H+ in the cytosol_0. (S)-Lactate:NAD+ oxidoreductase (EC 1.1.1.27), encoded by BLGI_RS18200.
- Pyruvate + TPP + H+ → CO2 + 2-Hydroxyethyl-ThPP in the cytosol_0. pyruvate thiamin diphosphate acetaldehydetransferase decarboxylating (EC 1.2.4.1, 2.2.1.6, 4.1.1.1), encoded by (BLGI_RS00595 and BLGI_RS00590) or (BLGI_RS06280 and BLGI_RS06275).
- Lipoamide + 2-Hydroxyethyl-ThPP ⇌ TPP + S-Acetyldihydrolipoamide in the cytosol_0. 2-(alpha-Hydroxyethyl)thiamine diphosphate:lipoamide (EC 1.2.4.1), encoded by BLGI_RS06280 and BLGI_RS06275.
- Acetyl-CoA + Dihydrolipoamide ⇌ CoA + S-Acetyldihydrolipoamide in the cytosol_0. acetyl-CoA:enzyme N6-(dihydrolipoyl)lysine S-acetyltransferase (EC 2.3.1.12), encoded by BLGI_RS09390 or BLGI_RS06270.
- Glyceraldehyde3-phosphate ⇌ Glycerone-phosphate in the cytosol_0. D glyceraldehyde 3 phosphate aldose ketose isomerase (EC 5.3.1.1), encoded by BLGI_RS07685.
- H2O + Arbutin-6P → Quinol + beta-D-Glucose 6-phosphate in the cytosol_0. Arbutin 6-phosphate glucohydrolase (EC 3.2.1.86), encoded by BLGI_RS07845 or BLGI_RS00250 or BLGI_RS10525 or BLGI_RS04590 or BLGI_RS10520.
- 2-Phospho-D-glycerate ⇌ 3-Phosphoglycerate in the cytosol_0. 2-Phospho-D-glycerate 2,3-phosphomutase (EC 5.4.2.1, 5.4.2.11, 5.4.2.12), encoded by BLGI_RS07680.
- NAD + Ethanol ⇌ NADH + H+ + Acetaldehyde in the cytosol_0. Ethanol:NAD+ oxidoreductase (EC 1.1.1.1, 1.1.1.71), encoded by BLGI_RS07420 or BLGI_RS05255 or BLGI_RS13260 or BLGI_RS08985 or BLGI_RS03100.
- H2O + NAD + Acetaldehyde → NADH + Acetate + 2 H+ in the cytosol_0. Acetaldehyde:NAD+ oxidoreductase (EC 1.2.1.3, 1.2.1.5), encoded by BLGI_RS10595 or BLGI_RS00815 or BLGI_RS05775.
- ATP + CoA + Acetate ⇌ PPi + AMP + Acetyl-CoA + H+ in the cytosol_0. Acetate:CoA ligase (AMP-forming) (EC 6.2.1.1), encoded by BLGI_RS15560.
- H2O + NADP + Glyceraldehyde3-phosphate → NADPH + 2 H+ + 3-Phosphoglycerate in the cytosol_0. D-glyceraldehyde 3-phosphate:NADP+ oxidoreductase (EC 1.2.1.9), encoded by BLGI_RS01140.